# C5-Branched dibasic acid metabolism - Cobetia sp. 4B
KEGG pathway cobb00660
Organism: Cobetia sp. 4B (Prokaryotes > Bacteria > other Gammaproteobacteria > Cobetia)
Genes are placed on KEGG's reference pathway by orthology. The organism may not use every step.
Class: Metabolism > Carbohydrate metabolism

Isoleucine biosynthesis, pyruvate => 2-oxobutanoate (module M00535, partly present):
1) Pyruvate => (R)-2-Methylmalate. Reaction R07399. No gene is listed for this step.
2) (R)-2-Methylmalate <=> 2-Methylmaleate. (R)-2-Methylmalate <=> 2-Methylmaleate + H2O (R03896, EC 4.2.1.35). Catalysed by 3-isopropylmalate/(R)-2-methylmalate dehydratase large subunit: leuC (H2O77_05055); 3-isopropylmalate/(R)-2-methylmalate dehydratase small subunit: leuD (H2O77_05060).
3) 2-Methylmaleate <=> D-erythro-3-Methylmalate. 2-Methylmaleate + H2O <=> D-erythro-3-Methylmalate (R03898, EC 4.2.1.35). Catalysed by 3-isopropylmalate/(R)-2-methylmalate dehydratase large subunit: leuC; 3-isopropylmalate/(R)-2-methylmalate dehydratase small subunit: leuD.
4) D-erythro-3-Methylmalate <=> 2-Oxobutanoate. 2-Oxobutanoate + CO2 + NADH + H+ <=> D-erythro-3-Methylmalate + NAD+ (R00994, EC 1.1.1.85). Catalysed by 3-isopropylmalate dehydrogenase: leuB (H2O77_05065).

Further reactions:
Pyruvate => (S)-2-Acetolactate. (S)-2-Acetolactate + CO2 <=> 2 Pyruvate (R00226, EC 2.2.1.6). Catalysed by acetolactate synthase I/II/III large subunit: H2O77_09740, H2O77_09820, H2O77_16555; acetolactate synthase I/III small subunit: ilvN (H2O77_16550).
Itaconate <=> Itaconyl-CoA. ATP + Itaconate + CoA <=> ADP + Orthophosphate + Itaconyl-CoA (R02404, EC 6.2.1.5). Catalysed by succinyl-CoA synthetase alpha subunit: sucD (H2O77_02560); succinyl-CoA synthetase beta subunit: sucC (H2O77_02555).
